De Novo Triacylglycerol Biosynthesis TG(i-20:0/i-18:0/20:0) (PW149621)

Organism: Mus musculus
Category: Metabolic
Propagated by homology from PW041446

Summary:
A triglyceride (TG, triacylglycerol, TAG, or triacylglyceride) is an ester derived from glycerol and three fatty acids. Triglycerides are the main constituents of body fat in humans and other animals, as well as vegetable fat. They are also present in the blood to enable the bidirectional transference of adipose fat and blood glucose from the liver, and are a major component of human skin oils. (Wikipedia) De novo biosynthesis of triglycerides is also known as the phosphatidic acid pathway, and it is mainly associated with the liver and adipose tissue. All membrane-localized enzymes are coloured dark green in the image. First, dihydroxyacetone phosphate (or glycerone phosphate) from glycolysis is used by the cytosolic enzyme glycerol-3-phosphate dehydrogenase [NAD(+)] to synthesize sn-glycerol 3-phosphate. Second, the mitochondrial outer membrane enzyme glycerol-3-phosphate acyltransferase esterifies an acyl-group to the sn-1 position of sn-glycerol 3-phosphate to form 1-acyl-sn-glycerol 3-phosphate (lysophosphatidic acid or LPA). The next three steps are localized to the endoplasmic reticulum membrane. The enzyme 1-acyl-sn-glycerol-3-phosphate acyltransferase converts LPA into phosphatidic acid (1,2-diacyl-sn-glycerol 3-phosphate) by esterifying an acyl-group to the sn-2 position of the glycerol backbone. Next, magnesium-dependent phosphatidate phosphatase catalyzes the conversion of phosphatidic acid into diacylglycerol. Last, the enzyme diacylglycerol O-acyltransferase synthesizes triacylglycerol from diacylglycerol and a fatty acyl-CoA.

Reactions among these elements:
1. Dihydroxyacetone phosphate + NADH => Glycerol 3-phosphate + NAD; catalysed by Glycerol-3-phosphate dehydrogenase [NAD(+)], cytoplasmic (Gpd1)
2. Isoeicosanoyl-CoA + Glycerol 3-phosphate => Coenzyme A + LysoPA(i-20:0/0:0); catalysed by Glycerol-3-phosphate acyltransferase (Gpam)
3. LysoPA(i-20:0/0:0) + Isooctadecanoyl-CoA => Coenzyme A + PA(i-20:0/i-18:0); catalysed by 1-Acyl-sn-glycerol-3-phosphate acyltransferase (Agpat2)
4. PA(i-20:0/i-18:0) + Water => DG(i-20:0/i-18:0/0:0) + Phosphate; catalysed by Phosphatidate phosphatase (Lpin1)
5. DG(i-20:0/i-18:0/0:0) + Eicosanoyl-CoA => TG(i-20:0/i-18:0/20:0) + Coenzyme A; catalysed by Diacylglycerol O-acyltransferase

Proteins:
Glycerol-3-phosphate dehydrogenase [NAD(+)], cytoplasmic (Gpd1, P13707)

Metabolites:
Coenzyme A; DG(i-20:0/i-18:0/0:0); Dihydroxyacetone phosphate; Eicosanoyl-CoA; Glycerol 3-phosphate; Hydrogen Ion; Isoeicosanoyl-CoA; Isooctadecanoyl-CoA; LysoPA(i-20:0/0:0); NAD; NADH; PA(i-20:0/i-18:0); Phosphate; TG(i-20:0/i-18:0/20:0); Water